Cardiolipin Biosynthesis CL(i-13:0/i-20:0/i-21:0/a-15:0) (SMP0059785, PW060729)

Organism: Homo sapiens
Category: Disease

Summary
Cardiolipin (CL) is an important component of the inner mitochondrial membrane where it constitutes about 20% of the total lipid composition. It is essential for the optimal function of numerous enzymes that are involved in mitochondrial energy metabolism. (Wikipedia) Cardiolipin biosynthesis occurs mainly in the mitochondria, but there also exists an alternative synthesis route for CDP-diacylglycerol that takes place in the endoplasmic reticulum. This second route may supplement this pathway. All membrane-localized enzymes are coloured dark green in the image. First, dihydroxyacetone phosphate (or glycerone phosphate) from glycolysis is used by the cytosolic enzyme glycerol-3-phosphate dehydrogenase [NAD(+)] to synthesize sn-glycerol 3-phosphate. Second, the mitochondrial outer membrane enzyme glycerol-3-phosphate acyltransferase esterifies an acyl-group to the sn-1 position of sn-glycerol 3-phosphate to form 1-acyl-sn-glycerol 3-phosphate (lysophosphatidic acid or LPA). Third, the enzyme 1-acyl-sn-glycerol-3-phosphate acyltransferase converts LPA into phosphatidic acid (PA or 1,2-diacyl-sn-glycerol 3-phosphate) by esterifying an acyl-group to the sn-2 position of the glycerol backbone. PA is then transferred to the inner mitochondrial membrane to continue cardiolipin synthesis. Fourth, magnesium-dependent phosphatidate cytidylyltransferase catalyzes the conversion of PA into CDP-diacylglycerol. Fifth, CDP-diacylglycerol--glycerol-3-phosphate 3-phosphatidyltransferase synthesizes phosphatidylglycerophosphate (PGP). Sixth, phosphatidylglycerophosphatase and protein-tyrosine phosphatase dephosphorylates PGP to form phosphatidylglycerol (PG). Last, cardiolipin synthase catalyzes the synthesis of cardiolipin by transferring a phosphatidyl group from a second CDP-diacylglycerol to PG. It requires a divalent metal cation cofactor. Newly synthesized cardiolipins undergo remodeling, a process carried out by the enzyme tafazzin. A mutated tafazzin gene disrupts this post-synthetic remodeling and causes Barth syndrome (BTHS), an X-linked human disease (PMID: 16973164). BTHS patients seem to lack acyl specificity and consequently, many potential cardiolipin species can exist (PMID: 16226238).

Proteins
Phosphatidate cytidylyltransferase 2 (CDS2, O95674); Cardiolipin synthase (CRLS1, Q9UJA2); CDP-diacylglycerol--glycerol-3-phosphate 3-phosphatidyltransferase, mitochondrial (PGS1, Q32NB8); Glycerol-3-phosphate acyltransferase 1, mitochondrial (GPAM, Q9HCL2); Glycerol-3-phosphate dehydrogenase [NAD(+)], cytoplasmic (GPD1, P21695); Phosphatidylglycerophosphatase and protein-tyrosine phosphatase 1 (PTPMT1, Q8WUK0); 1-acyl-sn-glycerol-3-phosphate acyltransferase epsilon (AGPAT5, Q9NUQ2)

Metabolites
CDP-DG(i-13:0/i-20:0); CDP-DG(i-21:0/a-15:0); CL(i-13:0/i-20:0/i-21:0/a-15:0); Coenzyme A; Cytidine monophosphate; Cytidine triphosphate; Dihydroxyacetone phosphate; Glycerol 3-phosphate; Hydrogen Ion; Isoeicosanoyl-CoA; Isotridecanoyl-CoA; LPA(i-13:0/0:0); NAD; NADH; PA(i-13:0/i-20:0); PG(i-13:0/i-20:0); PGP(i-13:0/i-20:0); Phosphate; Pyrophosphate; Water

Steps
1. NADH + Dihydroxyacetone phosphate + Hydrogen Ion => NAD + Glycerol 3-phosphate; catalysed by Glycerol-3-phosphate dehydrogenase [NAD(+)], cytoplasmic (GPD1)
2. Isotridecanoyl-CoA + Glycerol 3-phosphate => Coenzyme A + LPA(i-13:0/0:0); catalysed by Glycerol-3-phosphate acyltransferase 1, mitochondrial (GPAM)
3. LPA(i-13:0/0:0) + Isoeicosanoyl-CoA => Coenzyme A + PA(i-13:0/i-20:0); catalysed by 1-acyl-sn-glycerol-3-phosphate acyltransferase epsilon (AGPAT5)
4. Cytidine triphosphate + PA(i-13:0/i-20:0) => CDP-DG(i-13:0/i-20:0) + Pyrophosphate; catalysed by Phosphatidate cytidylyltransferase 2 (CDS2); EC 2.7.7.41
5. CDP-DG(i-13:0/i-20:0) + Glycerol 3-phosphate => Cytidine monophosphate + PGP(i-13:0/i-20:0); catalysed by CDP-diacylglycerol--glycerol-3-phosphate 3-phosphatidyltransferase, mitochondrial (PGS1); EC 2.7.8.5
6. Water + PGP(i-13:0/i-20:0) => PG(i-13:0/i-20:0) + Phosphate; catalysed by Phosphatidylglycerophosphatase and protein-tyrosine phosphatase 1 (PTPMT1)
7. PG(i-13:0/i-20:0) + CDP-DG(i-21:0/a-15:0) => Cytidine monophosphate + CL(i-13:0/i-20:0/i-21:0/a-15:0); catalysed by Cardiolipin synthase (CRLS1)

Linked pathways
Glycolysis via Dihydroxyacetone phosphate

References
PMID 16678169, PMID 21173190, PMID 22409430, PMID 18238778, PMID 16460752, PMID 24549054, PMID 7772607, PMID 14702039, PMID 17974005